One subsystem of SRR9220794.asm1 (Gibbons-Lab/2021_microbiome_course_data), a genome-scale metabolic model of an organism or community that the file does not name: 3 reactions and 2 genes.
The model file names no subsystems; reactions are grouped by the subsystem or pathway that their identifiers have in BiGG, VMH, KEGG or MetaCyc, so a group may be only a fragment of its pathway.

1. GDOCBIK
   Adenosyl cobinamide + GTP ⇌ Adenosyl cobinamide phosphate + GDP + H+  (cytosol)
   Genes: k141_18_2

2. SAMU3
   S-Adenosyl-L-methionine + 7 H+ + Uroporphyrinogen III → S-Adenosyl-L-homocysteine + Precorrin-1  (cytosol)
   Genes: k141_196_31

3. ALMPC
   S-Adenosyl-L-methionine + Precorrin-1 → S-Adenosyl-L-homocysteine + Dihydrosirohydrochlorin + 8 H+  (cytosol)
   Genes: k141_196_31

Subsystem: Vitamin B12 and protoheme metabolism